Flavonoid biosynthesis in Methylobacterium extorquens (strain DSM 5838 / DM4)
Subsystem of Path2Models BMID000000140654, a genome-scale metabolic model of Methylobacterium extorquens (strain DSM 5838 / DM4). It holds 3 reactions and 1 gene.
The model assigns no subsystems; reactions are grouped by the KEGG pathway of their KEGG reaction, so a group may be only a fragment of its pathway. Arrows are two-way because the pipeline did not curate directions.

1. flavanone,2-oxoglutarate:oxygen oxidoreductase (3-hydroxylating), EC 1.14.11.9
   (+)-dihydrokaempferol + CO(2) + succinate(2-) ⇌ 2-oxoglutarate + dioxygen + (S)-naringenin  (intracellular)
   KEGG R02444

2. flavanone,2-oxoglutarate:oxygen oxidoreductase (3-hydroxylating), EC 1.14.11.9
   CO(2) + succinate(2-) + (+)-taxifolin ⇌ eriodictyol + 2-oxoglutarate + dioxygen  (intracellular)
   Genes: MetaCyc_GJA1_2338_MONOMER
   KEGG R03640

3. flavanone,2-oxoglutarate:oxygen oxidoreductase (3-hydroxylating), EC 1.14.11.9
   CO(2) + succinate(2-) + Pinobanksin ⇌ 2-oxoglutarate + Pinocembrin + dioxygen  (intracellular)
   KEGG R07993